GCA_003315195.1 (dienerlab/2026_strain_course): L-citrulline degradation
Organism: an organism or community that the file does not name
3 reactions and 2 genes.

1. ATP:carbamate phosphotransferase (rxn01016_c0), EC 2.7.2.2
   ATP + Carbamate ⇌ ADP + Carbamoylphosphate  (cytosol)
   Genes: QNRV01000013_1_51

2. Carbamoyl-phosphate:L-ornithine carbamoyltransferase (rxn01019_c0), EC 2.1.3.3
   Carbamoylphosphate + Ornithine → Phosphate + H+ + Citrulline  (cytosol)
   Genes: QNRV01000010_1_11

3. carbamate hydro-lyase (rxn05064_c0), EC 3.5.1.110, 4.2.1.104
   2 H+ + Carbamate ⇌ NH3 + CO2  (cytosol)